SRR22360836_bin.7 (ParkinsonLab/Chicken_microbiome): gamma-resorcylate degradation II
Organism: an organism or community that the file does not name
3 reactions and 1 gene.

- H+ + NADH + Maleylacetate -> NAD + 3-Oxoadipate in the cytosol. 3-oxoadipate:NAD+ oxidoreductase (EC 1.3.1.32), encoded by k141_30566_2857_1433.
- H+ + NADPH + Maleylacetate -> NADP + 3-Oxoadipate in the cytosol. 3-oxoadipate:NADP+ oxidoreductase (EC 1.3.1.32), encoded by k141_30566_2857_1433.
- H+ + NADH + 5-Methylmaleylacetate -> NAD + 2-Methyl-3-oxoadipate in the cytosol. maleylacetate reductase (EC 1.3.1.32), encoded by k141_30566_2857_1433.